Cardiolipin Biosynthesis CL(18:0/18:1(9Z)/20:3(8Z,11Z,14Z)/20:4(5Z,8Z,11Z,14Z)) (SMP0084511, PW085529)

Organism: Caenorhabditis elegans
Category: Metabolite Pathway / Metabolic

Reactions and transport
1. NADH + Dihydroxyacetone phosphate + Hydrogen Ion => NAD + Glycerol 3-phosphate; catalysed by Glycerol-3-phosphate dehydrogenase [NAD(+)], cytoplasmic (gpdh-2)
2. Stearoyl-CoA + Glycerol 3-phosphate => Coenzyme A + LPA(18:0/0:0); catalysed by Probable glycerol-3-phosphate acyltransferase, mitochondrial (acl-6)
3. LPA(18:0/0:0) + Oleoyl-CoA => Coenzyme A + PA(18:0/18:1(9Z)); catalysed by Putative 1-acyl-sn-glycerol-3-phosphate acyltransferase acl-1 (acl-1)
4. Transport: PA(18:0/18:1(9Z)) [Mitochondrial Outer Membrane] => PA(18:0/18:1(9Z)) [Mitochondrial Inner Membrane]
5. Cytidine triphosphate + PA(18:0/18:1(9Z)) => CDP-DG(18:0/18:1(9Z)) + Pyrophosphate; catalysed by Phosphatidate cytidylyltransferase (cdgs-1); EC 2.7.7.41
6. CDP-DG(18:0/18:1(9Z)) + Glycerol 3-phosphate => Cytidine monophosphate + PGP(18:0/18:1(9Z)); catalysed by CDP-diacylglycerol--glycerol-3-phosphate 3-phosphatidyltransferase (pgs-1); EC 2.7.8.5
7. Water + PGP(18:0/18:1(9Z)) => PG(18:0/18:1(9Z)) + Phosphate; catalysed by Uncharacterized protein (F13D11.3)
8. PG(18:0/18:1(9Z)) + CDP-DG(20:3(8Z,11Z,14Z)/20:4(5Z,8Z,11Z,14Z)) => Cytidine monophosphate + CL(18:0/18:1(9Z)/20:3(8Z,11Z,14Z)/20:4(5Z,8Z,11Z,14Z)); catalysed by Probable cardiolipin synthase (CMP-forming) (crls-1)

Linked pathways
Glycolysis via Dihydroxyacetone phosphate

Proteins
Probable glycerol-3-phosphate dehydrogenase 2 (gpdh-2, P34517); Probable cardiolipin synthase (CMP-forming) (crls-1, O01916); Uncharacterized protein (F13D11.3, Q19388); CDP-diacylglycerol--glycerol-3-phosphate 3-phosphatidyltransferase (pgs-1, Q9BL79); Phosphatidate cytidylyltransferase (cdgs-1, P53439); Putative 1-acyl-sn-glycerol-3-phosphate acyltransferase acl-1 (acl-1, Q93841); Probable glycerol-3-phosphate acyltransferase, mitochondrial (acl-6, Q22949)

Metabolites
CDP-DG(18:0/18:1(9Z)); CDP-DG(20:3(8Z,11Z,14Z)/20:4(5Z,8Z,11Z,14Z)); CL(18:0/18:1(9Z)/20:3(8Z,11Z,14Z)/20:4(5Z,8Z,11Z,14Z)); Coenzyme A; Cytidine monophosphate; Cytidine triphosphate; Dihydroxyacetone phosphate; Glycerol 3-phosphate; Hydrogen Ion; LPA(18:0/0:0); NAD; NADH; Oleoyl-CoA; PA(18:0/18:1(9Z)); PG(18:0/18:1(9Z)); PGP(18:0/18:1(9Z)); Phosphate; Pyrophosphate; Stearoyl-CoA; Water

Description
Cardiolipin (CL) is an important component of the inner mitochondrial membrane where it constitutes about 20% of the total lipid composition. It is essential for the optimal function of numerous enzymes that are involved in mitochondrial energy metabolism (Wikipedia). Cardiolipin biosynthesis occurs mainly in the mitochondria, but there also exists an alternative synthesis route for CDP-diacylglycerol that takes place in the endoplasmic reticulum. This second route may supplement this pathway. All membrane-localized enzymes are coloured dark green in the image. First, dihydroxyacetone phosphate (or glycerone phosphate) from glycolysis is used by the cytosolic enzyme glycerol-3-phosphate dehydrogenase [NAD(+)] to synthesize sn-glycerol 3-phosphate. Second, the mitochondrial outer membrane enzyme glycerol-3-phosphate acyltransferase esterifies an acyl-group to the sn-1 position of sn-glycerol 3-phosphate to form 1-acyl-sn-glycerol 3-phosphate (lysophosphatidic acid or LPA). Third, the enzyme 1-acyl-sn-glycerol-3-phosphate acyltransferase converts LPA into phosphatidic acid (PA or 1,2-diacyl-sn-glycerol 3-phosphate) by esterifying an acyl-group to the sn-2 position of the glycerol backbone. PA is then transferred to the inner mitochondrial membrane to continue cardiolipin synthesis. Fourth, magnesium-dependent phosphatidate cytidylyltransferase catalyzes the conversion of PA into CDP-diacylglycerol. Fifth, CDP-diacylglycerol--glycerol-3-phosphate 3-phosphatidyltransferase synthesizes phosphatidylglycerophosphate (PGP). Sixth, phosphatidylglycerophosphatase and protein-tyrosine phosphatase dephosphorylates PGP to form phosphatidylglycerol (PG). Last, cardiolipin synthase catalyzes the synthesis of cardiolipin by transferring a phosphatidyl group from a second CDP-diacylglycerol to PG.

References
PMID 22409430, PMID 28978773, PMID 26121959, PMID 7906398, PMID 9851916, PMID 24449268